Fructose and Mannose Metabolism in an organism or community that the file does not name
Subsystem of Rohdaten (AnjaNeumann/Gradoop), a genome-scale metabolic model of an organism or community that the file does not name. It holds 8 reactions and 1 gene.

1. Hexokinase (D-mannose:ATP), EC 2.7.1.1, 2.7.1.7
   ATP + D-Mannose => H+ + D-Mannose 6-phosphate + ADP  (cytosol)
   Genes: None [Hk1_AT1] or None [Hk1_AT3] or None [Hk1_AT4] or None [Hk1_AT2] or None [Hk1_AT5] or None [Hk3_AT1] or None [Flj22761_AT1] or None [Hk2_AT1]

2. Mannose-6-phosphate isomerase, EC 5.3.1.8
   D-Mannose 6-phosphate <=> D-Fructose 6-phosphate  (cytosol)
   Genes: None [Mpi_AT1]

3. 6 phosphofructo 2 kinase, EC 2.7.1.105
   D-Fructose 6-phosphate + ATP => D Fructose 2 6 bisphosphate C6H10O12P2 + H+ + ADP  (cytosol)
   Genes: None [Pfkfb1_AT1] or None [Pfkfb4_AT1] or None [Pfkfb3_AT1] or None [Pfkfb2_AT1]

4. Fructose 2 6 bisphosphate 2 phosphatase, EC 3.1.3.46
   D Fructose 2 6 bisphosphate C6H10O12P2 + H2O => Phosphate + D-Fructose 6-phosphate  (cytosol)
   Genes: None [Pfkfb4_AT1] or None [Pfkfb1_AT1] or None [Pfkfb3_AT1] or None [Pfkfb2_AT1] or None [Fbp2_AT1] or None [Fbp1_AT1]

5. Phosphomannomutase, EC 5.4.2.8
   D-Mannose 1-phosphate <=> D-Mannose 6-phosphate  (cytosol)
   Genes: None [Pgm2] or None [Pmm2_AT1]

6. D sorbitol reductase, EC 1.1.1.19, 1.1.1.2, 1.1.1.21
   D-Glucose + NADPH + H+ => NADP+ + D-Sorbitol  (cytosol)
   Genes: None [Akr7a2_AT1] or None [Akr1a1_AT1] or None [Akr1a1_AT2] or None [Akr1b1_AT1]

7. D sorbitol dehydrogenase  D fructose producing, EC 1.1.1.14, 1.1.1.15
   NAD+ + D-Sorbitol => H+ + NADH + D-Fructose  (cytosol)
   Genes: None [Sord_AT1]

8. Hexokinase (D-fructose:ATP), EC 2.7.1.1, 2.7.1.4
   D-Fructose + ATP => D-Fructose 6-phosphate + ADP + H+  (cytosol)
   Genes: None [Hk1_AT4] or None [Hk3_AT1] or None [Hk1_AT1] or None [Hk1_AT5] or None [Hk2_AT1] or None [Hk1_AT3] or None [Flj22761_AT1] or None [Hk1_AT2]